Vitamin B2 metabolism in Granulicatella adiacens ATCC 49175
Subsystem of AGORA 1.03 Granulicatella adiacens ATCC 49175, a genome-scale metabolic model of Granulicatella adiacens ATCC 49175. It holds 5 reactions and 5 genes.

1. Ferroxidase (FERO), EC 1.16.3.1
   4 Fe2+ + 4 H+ + O2 → 4 Fe3+ + 2 H2O  (cytosol)
   Genes: g.2710.peg.1734

2. flavin reductase (NAD) (FLVRx), EC 1.5.1.36, 1.5.1.41
   H+ + NADH + Riboflavin → NAD+ + Reduced riboflavin  (cytosol)
   Genes: g.2710.peg.1706

3. GTP diphosphokinase (GTPDPK), EC 2.7.6.5
   ATP + GTP → AMP + Guanosine 3-diphosphate 5-triphosphate + H+  (cytosol)
   Genes: g.2710.peg.1014 or g.2710.peg.1567

4. Riboflavin Kinase (RBFK), EC 2.7.1.26
   ATP + Riboflavin → ADP + FMN + H+  (cytosol)
   Genes: 638301.3.peg.638

5. FMN Adenylyltransferase (FMNAT), EC 2.7.7.2
   ATP + FMN + H+ → FAD + Diphosphate  (cytosol)
   Genes: 638301.3.peg.638